B. uniformis H1 (complicatedZ/CGP): One carbon pool by folate
Organism: an organism or community that the file does not name
10 reactions and 8 genes.
The model file names no subsystems; reactions are grouped by the subsystem or pathway that their identifiers have in BiGG, VMH, KEGG or MetaCyc, so a group may be only a fragment of its pathway.

1. 5-methyltetrahydrofolate:NADP+ oxidoreductase, EC 1.5.1.20
   NADP + 5-Methyltetrahydrofolate <=> NADPH + H+ + 5-10-Methylenetetrahydrofolate  (cytosol)
   Genes: FBJFAGJM_00339

2. 5,10-methylenetetrahydrofolate:NADP+ oxidoreductase, EC 1.5.1.5
   NADP + 5-10-Methylenetetrahydrofolate <=> NADPH + 5-10-Methenyltetrahydrofolate  (cytosol)
   Genes: FBJFAGJM_02164

3. 5,10-Methenyltetrahydrofolate 5-hydrolase(decyclizing), EC 3.5.4.9
   H2O + 5-10-Methenyltetrahydrofolate <=> H+ + 10-Formyltetrahydrofolate  (cytosol)
   Genes: FBJFAGJM_02164

4. 5-Formiminotetrahydrofolate ammonia-lyase (cyclizing), EC 4.3.1.4
   NH3 + 5-10-Methenyltetrahydrofolate => 2 H+ + 5-Formiminotetrahydrofolate  (cytosol)
   Genes: FBJFAGJM_00412

5. rxn03005, EC 2.1.2.2
   2 H+ + Tetrahydrofolate + N-Formyl-GAR <=> H2O + 5-10-Methenyltetrahydrofolate + GAR  (cytosol)
   Genes: FBJFAGJM_03171

6. S-Aminomethyldihydrolipoylprotein:(6S)-tetrahydrofolate aminomethyltransferase (ammonia-forming), EC 2.1.2.10
   H2O + 5-10-Methenyltetrahydrofolate <=> H+ + 5-Formyltetrahydrofolate  (cytosol)
   Genes: FBJFAGJM_01477

7. 5-Formyltetrahydrofolate cyclo-ligase (ADP-forming), EC 6.3.3.2
   ATP + 5-Formyltetrahydrofolate => ADP + Phosphate + 5-10-Methenyltetrahydrofolate  (cytosol)
   Genes: FBJFAGJM_00475

8. Formate:tetrahydrofolate ligase (ADP-forming), EC 6.3.4.3
   ATP + Formate + Tetrahydrofolate => ADP + Phosphate + 10-Formyltetrahydrofolate  (cytosol)
   Genes: FBJFAGJM_01476

9. 5,6,7,8-Tetrahydrofolate:NADP+ oxidoreductase, EC 1.5.1.3
   NADP + Tetrahydrofolate <=> NADPH + H+ + Dihydrofolate  (cytosol)
   Genes: FBJFAGJM_02469

10. Dihydrofolate:NADP+ oxidoreductase, EC 1.5.1.3
   NADP + Dihydrofolate <=> NADPH + H+ + Folate  (cytosol)
   Genes: FBJFAGJM_02469

Genes: FBJFAGJM_00339, FBJFAGJM_02164, FBJFAGJM_00412, FBJFAGJM_00475, FBJFAGJM_01476, FBJFAGJM_03171, FBJFAGJM_01477, FBJFAGJM_02469